One subsystem of Gut microbiome atlas model msp_0151, a genome-scale metabolic model of Butyricimonas synergistica 2 (metagenomic species pangenome msp_0151): 14 reactions.
The model file names no subsystems; reactions are grouped by the subsystem or pathway that their identifiers have in BiGG, VMH, KEGG or MetaCyc, so a group may be only a fragment of its pathway.

1. beta-D-Glucoside glucohydrolase, EC 3.2.1.21
   H2O + CELB => 2 beta-D-Glucose  (cytosol)

2. 1,4-beta-D-Glucan glucohydrolase, EC 3.2.1.74, 3.2.1.21
   H2O + CELB => 2 D-Glucose  (cytosol)

3. Amylomaltase (maltotriose), EC 2.4.1.25
   Maltose + Amylotriose <=> D-Glucose + Maltotetraose  (cytosol)

4. Amylomaltase (maltotetraose), EC 2.4.1.25
   Maltose + Maltotetraose <=> D-Glucose + Maltopentaose  (cytosol)

5. Amylomaltase (maltopentaose), EC 2.4.1.25
   Maltose + Maltopentaose <=> D-Glucose + Maltohexaose  (cytosol)

6. UDP-D-glucuronate carboxy-lyase, EC 4.1.1.35
   H+ + UDPglucuronate <=> CO2 + UDP-xylose  (cytosol)

7. UDPglucuronate 4-epimerase, EC 5.1.3.6
   UDPglucuronate <=> UDPgalacturonate  (cytosol)

8. beta-D-Glucose 1-phosphate 1,6-phosphomutase, EC 5.4.2.6
   beta-D-Glucose 1-phosphate <=> beta-D-Glucose 6-phosphate  (cytosol)

9. Dextrin 6-alpha-D-glucanohydrolase, EC 3.2.1.33
   H2O + Starch => D-Glucose + Amylose  (cytosol)

10. 1,4-alpha-D-Glucan:orthophosphate alpha-D-glucosyltransferase, EC 2.4.1.1
   Phosphate + H+ + Starch <=> Glucose-1-phosphate + Amylose  (cytosol)

11. ATP:alpha-D-glucose-1-phosphate adenyltransferase, EC 2.7.7.27
   ATP + Glucose-1-phosphate <=> PPi + ADPglucose  (cytosol)

12. D-Glucoside glucohydrolase, EC 3.2.1.21
   H2O + D-Glucoside => D-Glucose + ROH  (cytosol)

13. 1,4-alpha-D-Glucan maltohydrolase, EC 3.2.1.2
   Starch => 4 D-Glucose + Maltose  (cytosol)

14. alpha-D-Glucoside glucohydrolase, EC 3.2.1.20
   H2O + Maltose => 2 D-Glucose  (cytosol)

Subsystem: Starch and sucrose metabolism